Propanoate metabolism - Leclercia sp. Colony189
KEGG pathway ler00640
Organism: Leclercia sp. Colony189 (Prokaryotes > Bacteria > Enterobacteria > Leclercia)
Projected from a reference pathway through KEGG orthologs, so not all of it need apply to this organism.
Class: Metabolism > Carbohydrate metabolism

Reactions
- Propenoyl-CoA <=> 3-Hydroxypropionyl-CoA. 3-Hydroxypropionyl-CoA <=> Propenoyl-CoA + H2O (R03045, EC 4.2.1.17). Catalysed by enoyl-CoA hydratase: GNG29_12055; 3-hydroxyacyl-CoA dehydrogenase / enoyl-CoA hydratase / 3-hydroxybutyryl-CoA epimerase: fadJ (GNG29_16025); 3-hydroxyacyl-CoA dehydrogenase / enoyl-CoA hydratase / 3-hydroxybutyryl-CoA epimerase / enoyl-CoA isomerase: fadB (GNG29_21895).
- (Z)-But-2-ene-1,2,3-tricarboxylate <=> (2S,3R)-3-Hydroxybutane-1,2,3-tricarboxylate. (2S,3R)-3-Hydroxybutane-1,2,3-tricarboxylate <=> (Z)-But-2-ene-1,2,3-tricarboxylate + H2O (R04425, EC 4.2.1.99). Catalysed by aconitate hydratase 2 / 2-methylisocitrate dehydratase: acnB (GNG29_04100); aconitate hydratase A / 2-methylisocitrate dehydratase: acnA (GNG29_12480).
- (2S,3R)-3-Hydroxybutane-1,2,3-tricarboxylate <=> Succinate. (2S,3R)-3-Hydroxybutane-1,2,3-tricarboxylate <=> Pyruvate + Succinate (R00409, EC 4.1.3.30). Catalysed by isocitrate/methylisocitrate lyase: aceA (GNG29_01055).
- Propanoyl-CoA <=> Propionyladenylate. Propionyladenylate + CoA <=> AMP + Propanoyl-CoA (R00926, EC 6.2.1.1). Catalysed by acetyl-CoA synthetase: acs (GNG29_01385).
- Propionyladenylate <=> Propanoate. ATP + Propanoate <=> Diphosphate + Propionyladenylate (R01354, EC 6.2.1.1). Catalysed by acetyl-CoA synthetase: acs.
- Propanoyl phosphate <=> Propanoyl-CoA. Propanoyl-CoA + Orthophosphate <=> Propanoyl phosphate + CoA (R00921, EC 2.3.1.8). Catalysed by phosphate acetyltransferase: GNG29_15850.
- 2-Oxobutanoate <=> Propanoyl-CoA. 2-Oxobutanoate + CoA <=> Propanoyl-CoA + Formate (R06987, EC 2.3.1.54). Catalysed by formate C-acetyltransferase: pflB (GNG29_07705).
- Enzyme N6-(dihydrolipoyl)lysine => Enzyme N6-(lipoyl)lysine. Enzyme N6-(dihydrolipoyl)lysine + NAD+ <=> Enzyme N6-(lipoyl)lysine + NADH + H+ (R07618, EC 1.8.1.4). Catalysed by dihydrolipoyl dehydrogenase: lpdA (GNG29_04080).
- Propanoate <=> Propanoyl phosphate. ATP + Propanoate <=> ADP + Propanoyl phosphate (R01353, EC 2.7.2.1). Catalysed by acetate kinase: GNG29_15845.
- Propenoyl-CoA => Propanoyl-CoA. Propanoyl-CoA + NADP+ <=> Propenoyl-CoA + NADPH + H+ (R00919, EC 1.3.1.-). Catalysed by acrylyl-CoA reductase (NADPH): GNG29_19315, GNG29_20615.
- beta-Alanine <=> 3-Oxopropanoate. beta-Alanine + 2-Oxoglutarate <=> 3-Oxopropanoate + L-Glutamate (R00908, EC 2.6.1.19). Catalysed by 4-aminobutyrate aminotransferase / (S)-3-amino-2-methylpropionate transaminase / 5-aminovalerate transaminase: gabT (GNG29_02780).
- Acetyl-CoA => Malonyl-CoA. ATP + Acetyl-CoA + HCO3- <=> ADP + Orthophosphate + Malonyl-CoA (R00742, EC 6.4.1.2). Catalysed by acetyl-CoA carboxylase, biotin carboxylase subunit: accC (GNG29_20640); acetyl-CoA carboxylase carboxyl transferase subunit alpha: accA (GNG29_04385); acetyl-CoA carboxylase carboxyl transferase subunit beta: accD (GNG29_15940); acetyl-CoA carboxylase biotin carboxyl carrier protein: accB (GNG29_20635).
- Succinate <=> Succinyl-CoA. ATP + Succinate + CoA <=> ADP + Orthophosphate + Succinyl-CoA (R00405, EC 6.2.1.5). Catalysed by succinyl-CoA synthetase alpha subunit: sucD (GNG29_06605); succinyl-CoA synthetase beta subunit: sucC (GNG29_06600).
- 2-Hydroxybutanoic acid <=> 2-Oxobutanoate. 2-Hydroxybutanoic acid + NAD+ <=> 2-Oxobutanoate + NADH + H+ (R01000, EC 1.1.1.27). Catalysed by L-lactate dehydrogenase: GNG29_10710.
- Glycerone phosphate => Methylglyoxal. Glycerone phosphate <=> Methylglyoxal + Orthophosphate (R01016, EC 4.2.3.3). Catalysed by methylglyoxal synthase: mgsA (GNG29_07965).
- Methylglyoxal => Hydroxyacetone. Methylglyoxal + NADPH + H+ <=> Hydroxyacetone + NADP+ (R02528, EC 1.1.1.-). Catalysed by NADP-dependent alcohol dehydrogenase: GNG29_19280.
- Hydroxyacetone => Propane-1,2-diol. Propane-1,2-diol + NAD+ <=> Hydroxyacetone + NADH + H+ (R10717, EC 1.1.1.6). Catalysed by glycerol dehydrogenase: GNG29_22405.
- (S)-Lactaldehyde <=> Methylglyoxal. (S)-Lactaldehyde + NAD+ <=> Methylglyoxal + NADH + H+ (R10715, EC 1.1.1.6). Catalysed by glycerol dehydrogenase: GNG29_22405.

Compounds on the reference map, across all species
Acetyl-CoA; Oxaloacetate; Succinate; Thiamin diphosphate; Malonyl-CoA; Succinyl-CoA; beta-Alanine; Propanoyl-CoA; 2-Oxobutanoate; Glycerone phosphate; Propanoate; (S)-Lactate; 3-Oxopropanoate; (S)-Lactaldehyde; Propanal; Acrylic acid; Methylglyoxal; Propane-1,2-diol; (S)-Methylmalonyl-CoA; Propynoate; Lactoyl-CoA; Propenoyl-CoA; 3-Hydroxypropanoate; (R)-Methylmalonyl-CoA; Methylmalonate; 2-Methylcitrate; beta-Alanyl-CoA; Propanoyl phosphate; (Z)-But-2-ene-1,2,3-tricarboxylate; (2S,3R)-3-Hydroxybutane-1,2,3-tricarboxylate; Hydroxyacetone; 3-Hydroxypropionyl-CoA; Propane-1-ol; Propionyladenylate; 2-Hydroxybutanoic acid; 3-Oxopropionyl-CoA; (S)-Methylmalonate semialdehyde; Enzyme N6-(lipoyl)lysine; Enzyme N6-(dihydrolipoyl)lysine; 2-(alpha-Hydroxypropyl)thiamine diphosphate; Enzyme N6-(S-propyldihydrolipoyl)lysine; 2-Methyl-trans-aconitate

Related pathways
- Glycolysis / Gluconeogenesis; Citrate cycle (TCA cycle); Glycine, serine and threonine metabolism; Cysteine and methionine metabolism; Valine, leucine and isoleucine degradation; beta-Alanine metabolism; Pyruvate metabolism; C5-Branched dibasic acid metabolism; Pantothenate and CoA biosynthesis
